Arginine and proline metabolism in Anaerococcus obesiensis ph10
Subsystem of EMBL GEMs Anaerococcus obesiensis ph10, a genome-scale metabolic model of Anaerococcus obesiensis ph10. It holds 15 reactions and 10 genes.
The model file names no subsystems; reactions are grouped by the subsystem or pathway that their identifiers have in BiGG, VMH, KEGG or MetaCyc, so a group may be only a fragment of its pathway.

- 5-Methylthio-D-ribose + ATP -> ADP + H+ + 5-Methylthio-5-deoxy-D-ribose 1-phosphate in the cytosol. 5-methylthioribose kinase (EC 2.7.1.100), encoded by WP_026074088.1.
- 5-Methylthio-5-deoxy-D-ribose 1-phosphate <-> 5-Methylthio-5-deoxy-D-ribulose 1-phosphate in the cytosol. 5-methylthioribose-1-phosphate isomerase (EC 5.3.1.23), encoded by WP_019118809.1.
- 5-Methylthio-5-deoxy-D-ribulose 1-phosphate -> H2O + 2,3-diketo-5-methylthio-1-phosphopentane in the cytosol. 5-Methylthio-5-deoxy-D-ribulose 1-phosphate dehydratase (EC 4.2.1.109), no gene assigned.
- H2O + O2 + 2,3-diketo-5-methylthio-1-phosphopentane -> Formate + 2 H+ + Phosphate + 2-keto-4-methylthiobutyrate in the cytosol. 2,3-diketo-5-methylthio-1-phosphopentane degradation reaction, no gene assigned.
- L-Glutamate + 2-keto-4-methylthiobutyrate -> 2-Oxoglutarate + L-Methionine in the cytosol. 2-keto-4-methylthiobutyrate transamination (EC 2.6.1.5, 2.6.1.57), encoded by WP_019118864.1.
- 4-Aminobutanoate + 2-Oxoglutarate -> L-Glutamate + Succinic semialdehyde in the cytosol. 4-aminobutyrate transaminase (EC 2.6.1.19), no gene assigned.
- ATP + L-Glutamate -> ADP + L-Glutamate 5-phosphate in the cytosol. Glutamate 5-kinase (EC 2.7.2.11), encoded by WP_019118593.1.
- L-Glutamate 5-phosphate + H+ + NADPH -> L-Glutamate 5-semialdehyde + NADP+ + Phosphate in the cytosol. Glutamate-5-semialdehyde dehydrogenase (EC 1.2.1.41), encoded by WP_019118592.1.
- L-Glutamate 5-semialdehyde -> 1-Pyrroline-5-carboxylate + H+ + H2O in the cytosol. L-glutamate 5-semialdehyde dehydratase (spontaneous), spontaneous (no gene).
- 1-Pyrroline-5-carboxylate + 2 H+ + NADPH -> NADP+ + L-Proline in the cytosol. Pyrroline-5-carboxylate reductase (EC 1.5.1.2), encoded by WP_019118591.1.
- 1-Pyrroline-5-carboxylate + 2 H+ + NADH -> NAD+ + L-Proline in the cytosol. Pyrroline-5-carboxylate reductase(nadh) (EC 1.5.99.8), encoded by WP_019118591.1.
- 2-Oxoglutarate + Putrescine -> 4-Aminobutanal + L-Glutamate in the cytosol. Putrescine Transaminase (EC 2.6.1.82), no gene assigned.
- 4-Aminobutanal + H2O + NAD+ -> 4-Aminobutanoate + 2 H+ + NADH in the cytosol. Aminobutyraldehyde dehydrogenase (EC 1.2.1.3), encoded by WP_019117551.1.
- Carbamoyl phosphate + Ornithine <-> L-Citrulline + H+ + Phosphate in the cytosol. Ornithine carbamoyltransferase (EC 2.1.3.3), encoded by WP_004839385.1 or WP_019117392.1.
- H+ + Ornithine -> CO2 + Putrescine in the cytosol. Ornithine Decarboxylase (EC 4.1.1.17), encoded by WP_019117501.1.